Amino acids and related molecules in an organism or community that the file does not name
Subsystem of SRR9206468.asm1 (Gibbons-Lab/2021_microbiome_course_data), a genome-scale metabolic model of an organism or community that the file does not name. It holds 17 reactions and 11 genes.
The model file names no subsystems; reactions are grouped by the subsystem or pathway that their identifiers have in BiGG, VMH, KEGG or MetaCyc, so a group may be only a fragment of its pathway.

- Acetyl-CoA + H2O + 2,3,4,5-Tetrahydrodipicolinate <-> N Acetyl L 2 amino 6 oxopimelate + CoA in the cytosol. Tetrahydrodipicolinate acetyltransferase (EC 2.3.1.-, 2.3.1.89), no gene assigned.
- N Acetyl L 2 amino 6 oxopimelate + L-Glutamate -> N6 Acetyl LL 2 6 diaminopimelate + 2-Oxoglutarate in the cytosol. Acetyl L L diaminopimelate aminotransferase, encoded by k141_130_23.
- N6 Acetyl LL 2 6 diaminopimelate + H2O <-> LL-2,6-Diaminoheptanedioate + Acetate in the cytosol. N6 acetyl LL 2 6 diaminoheptanedioate amidohydrolase, no gene assigned.
- L-Glutamate + 3-(Imidazol-4-yl)-2-oxopropyl phosphate <-> 2-Oxoglutarate + L-Histidinol phosphate in the cytosol. Histidinol phosphate transaminase (EC 2.6.1.9), encoded by k141_112_58.
- (R)-2,3-Dihydroxy-3-methylpentanoate -> R 2 Oxo 3 methylpentanoate + H2O in the cytosol. Dihydroxy acid dehydratase  2 3 dihydroxy 3 methylpentanoate, encoded by k141_69_98.
- H2O + L-Isoleucine + NAD+ <-> R 2 Oxo 3 methylpentanoate + H+ + NADH + Ammonium in the cytosol. Isoleucine dehydrogenase (EC 1.4.1.20, 1.4.1.9), no gene assigned.
- L-Glutamine + 5-[(5-phospho-1-deoxyribulos-1-ylamino)methylideneamino]-1-(5-phosphoribosyl)imidazole-4-carboxamide -> 5-Amino-1-(5-Phospho-D-ribosyl)imidazole-4-carboxamide + D-erythro-1-(Imidazol-4-yl)glycerol 3-phosphate + L-Glutamate + H+ in the cytosol. Imidazole glycerol 3 phosphate synthase (EC 2.4.2.-, 4.1.3.-), encoded by k141_99_47 or (k141_99_47 and k141_99_49).
- D-erythro-1-(Imidazol-4-yl)glycerol 3-phosphate -> H2O + 3-(Imidazol-4-yl)-2-oxopropyl phosphate in the cytosol. Imidazoleglycerol phosphate dehydratase (EC 4.2.1.19), encoded by k141_112_57.
- L Methionine S oxide + Reduced thioredoxin -> H2O + L-Methionine + Oxidized thioredoxin in the cytosol. L methionine S oxide reductase  trdrd (EC 1.8.4.13, 1.8.4.14), encoded by k141_28_61.
- Hydrogen peroxide + L-Methionine -> H2O + L methionine R oxide in the cytosol. L methionine R oxide  H2O2, encoded by k141_28_61.
- L methionine R oxide + Reduced thioredoxin -> H2O + L-Methionine + Oxidized thioredoxin in the cytosol. L methionine R oxide reductase  trdrd, encoded by k141_28_61.
- H2O + 1-(5-Phosphoribosyl)-AMP -> 1-(5-Phosphoribosyl)-5-[(5-phosphoribosylamino)methylideneamino]imidazole-4-carboxamide in the cytosol. Phosphoribosyl AMP cyclohydrolase (EC 3.5.4.19), encoded by k141_99_46.
- H2O + S-Ribosyl-L-homocysteine -> L-Homocysteine + D-Ribose in the cytosol. 5 deoxyribos 5 ylhomocysteinase (EC 4.4.1.21), no gene assigned.
- L-Cysteate + H+ -> CO2 + Taurine in the cytosol. Sulfinoalanine decarboxylase (EC 4.1.1.15, 4.1.1.29), no gene assigned.
- Methanethiol + O-Succinyl-L-homoserine -> H+ + L-Methionine + Succinate in the cytosol. O succinylhomoserine lyase  methanethiol (EC 4.2.99.9), encoded by k141_69_198.
- L-Cysteine + H2O -> Hydrogen sulfide + Ammonium + Pyruvate in the cytosol. Tryptophanase  L cysteine (EC 4.4.1.1, 4.4.1.28, 4.4.1.8), encoded by k141_130_4.
- 2-keto-4-methylthiobutyrate + L-Aspartate -> L-Methionine + Oxaloacetate in the cytosol. 2 keto 4 methylthiobutyrate transamination, encoded by k141_120_10.